One subsystem of 386585.154 (emmamglass/ProbioticsAndWomensHealth), a genome-scale metabolic model of Escherichia coli O157:H7 str. Sakai: 19 reactions and 32 genes.
The model file names no subsystems; reactions are grouped by the subsystem or pathway that their identifiers have in BiGG, VMH, KEGG or MetaCyc, so a group may be only a fragment of its pathway.
Identifiers like ecf:ECH74115_2313 are KEGG genes, often of other species, which seem to stand in for this genome's matching genes.

1. Nad(P)(+) Transhydrogenase (B-Specific), EC 1.6.1.1, 1.6.1.2, 1.6.1.3
   NAD + NADPH ⇌ NADH + NADP  (cytosol)
   Genes: ecf:ECH74115_2313 or ecs:ECs4891 or eco:b1602

2. 2,6-dihydroxypseudooxynicotinehydrolase, EC 3.7.1.-, 3.7.1.19
   2,6-Dihydroxypseudooxynicotine + H2O ⇌ 4-Methylaminobutyrate + 2,6-Dihydroxypyridine + H+  (cytosol)
   Genes: arx:ARZXY2_4560

3. NAD diphosphatase, EC 3.6.1.22, 3.6.1.9
   H2O + NAD → AMP + 2 H+ + Nicotinamide ribonucleotide  (cytosol)
   Genes: mpa:MAP_3299c or ece:Z5571 or eco:b2781

4. Atp:Nicotinamide-Nucleotide Adenylyltransferase, Nucleus, EC 2.7.7.1, 2.7.7.18
   Nicotinamide ribonucleotide + ATP ⇌ NAD + PPi  (cytosol)
   Genes: ecs:ECs5348 or ece:Z0786 or pmeg:FNZ07_25880 or gdj:Gdia_1083 or bgo:BM43_5977

5. ATP:N-ribosylnicotinamide 5'-phosphotransferase, EC 2.7.1.22
   N-Ribosylnicotinamide + ATP ⇌ ADP + H+ + Nicotinamide ribonucleotide  (cytosol)
   Genes: ecs:ECs5348

6. Nicotinamide-D-ribonucleotide amidohydrolase, EC 3.5.1.42
   H2O + Nicotinamide ribonucleotide ⇌ NH3 + Nicotinate ribonucleotide  (cytosol)
   Genes: skh:STH12_03958 or ece:Z4003 or panp:PSNIH2_18440

7. Atp:Nicotinamide-Nucleotide Adenylyltransferase, Nucleus, EC 2.7.7.1, 2.7.7.18
   Nicotinate ribonucleotide + ATP → Deamido-NAD + PPi  (cytosol)
   Genes: ecs:ECs5348 or ece:Z0786 or pmeg:FNZ07_25880 or gdj:Gdia_1083 or bgo:BM43_5977

8. Deamino-NAD+ nucleotidohydrolase, EC 3.6.1.22, 3.6.1.9
   H2O + Deamido-NAD ⇌ AMP + 2 H+ + Nicotinate ribonucleotide  (cytosol)
   Genes: mpa:MAP_3299c or ece:Z5571 or eco:b2781

9. Nicotinate Phosphoribosyltransferase, EC 2.4.2.11
   PPi + Nicotinate ribonucleotide ⇌ PRPP + Niacin  (cytosol)
   Genes: ece:Z1279 or aaxa:NCTC10138_01451

10. Nicotinate D-ribonucleoside:orthophosphate ribosyltransferase, EC 2.4.2.1
   Nicotinate D-ribonucleoside + Phosphate ⇌ H+ + Niacin + Ribose 1-phosphate  (cytosol)
   Genes: eco:b4384

11. Nicotinamidase, EC 3.5.1.19, 3.5.1.4
   H2O + Nicotinamide ⇌ NH3 + Niacin  (cytosol)
   Genes: ecs:ECs2475 or sru:SRU_1457

12. N-Ribosylnicotinamide:orthophosphate ribosyltransferase, EC 2.4.2.1
   Phosphate + N-Ribosylnicotinamide ⇌ H+ + Nicotinamide + Ribose 1-phosphate  (cytosol)
   Genes: eco:b4384

13. Nicotinate D-ribonucleotide phosphohydrolase, EC 3.1.3.5
   H2O + Nicotinate ribonucleotide → Nicotinate D-ribonucleoside + Phosphate  (cytosol)
   Genes: bih:BIP78_1623 or eco:b4374 or eco:b2744 or ece:Z0599 or eco:b3399

14. Nad(+) Synthetase, EC 6.3.1.5, 6.3.5.1
   ATP + NH3 + Deamido-NAD → NAD + PPi + AMP + 2 H+  (cytosol)
   Genes: ece:Z2770

15. Nicotinamide ribonucleotide phosphohydrolase, EC 3.1.3.5
   H2O + Nicotinamide ribonucleotide ⇌ Phosphate + N-Ribosylnicotinamide  (cytosol)
   Genes: bih:BIP78_1623 or eco:b4374 or eco:b2744 or ece:Z0599 or eco:b3399

16. N-ribosylnicotinamide ribohydrolase, EC 3.2.2.-, 3.2.2.1
   H2O + N-Ribosylnicotinamide → Nicotinamide + beta-D-Ribofuranose + H+  (cytosol)
   Genes: maru:FIU81_09755 or ppe:PEPE_0161

17. L-Aspartate Oxidase, EC 1.4.3.16
   O2 + L-Aspartate → H2O2 + Iminoaspartate  (cytosol)
   Genes: ece:Z3856

18. Quinolinate Synthase, EC 2.5.1.72
   Iminoaspartate + Glycerone-phosphate → Quinolinate + 2 H2O + Phosphate + H+  (cytosol)
   Genes: saga:M5M_19155 or ece:Z0919

19. Rxnbwi-19.X, EC 2.7.1.23
   ATP + NAD ⇌ NADP + ADP + H+  (cytosol)
   Genes: ece:Z3908

Subsystem: Nicotinate and nicotinamide metabolism